Model Exported from COBRA Toolbox (emilpaulitz/PCM): MetaCyc:chorismate biosynthesis from 3-dehydroquinate
Organism: Arabidopsis thaliana
5 reactions and 2 genes.

- 3-Dehydroquinate ⇌ H2O, water + 3-Dehydroshikimate in the chloroplast. 3-dehydroquinate hydro-lyase (EC 4.2.1.10), no gene assigned.
- NADPH + H+, proton + 3-Dehydroshikimate → NADP+ + Shikimate in the chloroplast. shikimate:NADP+ 3-oxidoreductase (EC 1.1.1.25, 1.1.1.282), no gene assigned.
- Adenosine 5-triphosphate + Shikimate → Adenosine 5-diphosphate + H+, proton + Shikimate 3-phosphate in the chloroplast. SA kinase (EC 2.7.1.71), encoded by LOC100831349 or LOC100846674.
- Phosphoenolpyruvate + Shikimate 3-phosphate ⇌ Orthophosphate + 5-Enolpyruvyl-shikimate-3-phosphate in the chloroplast. phosphoenolpyruvate:3-phosphoshikimate 5-O-(1-carboxyvinyl)-transferase (EC 2.5.1.19), no gene assigned.
- 5-Enolpyruvyl-shikimate-3-phosphate → Orthophosphate + Chorismate in the chloroplast. 5-O-(1-Carboxyvinyl)-3-phosphoshikimate phosphate-lyase (chorismate-forming) (EC 4.2.3.5), no gene assigned.

Genes: LOC100831349, LOC100846674